Transport, mitochondrial in Mus musculus (part 2 of 9)
Subsystem of Astrocyte with PAP GSMM (SchroederLabWSU/ecMMU1868-TPS), a genome-scale metabolic model of Mus musculus. It holds 1583 reactions and 54 genes.

- L-Carnitine [mitochondrion] + 2.68802 prot_Q810T7 [cytoplasm] + O-Octadecanoyl-R-Carnitine [cytoplasm] -> L-Carnitine [cytoplasm] + O-Octadecanoyl-R-Carnitine [mitochondrion]. Octadecanoyl-l-carnitine:carnitine antiport (Cytosol to mitochondira), encoded by Slc22a30.
- L-Carnitine [cytoplasm] + 2.68802 prot_Q810T7 [cytoplasm] + O-Octadecanoyl-R-Carnitine [mitochondrion] -> L-Carnitine [mitochondrion] + O-Octadecanoyl-R-Carnitine [cytoplasm]. Octadecanoyl-l-carnitine:carnitine antiport (Cytosol to mitochondira) (reversible), encoded by Slc22a30.
- L-Carnitine [mitochondrion] + 11.7709 prot_Q8VDE6 [cytoplasm] + O-Octadecanoyl-R-Carnitine [cytoplasm] -> L-Carnitine [cytoplasm] + O-Octadecanoyl-R-Carnitine [mitochondrion]. Octadecanoyl-l-carnitine:carnitine antiport (Cytosol to mitochondira), encoded by Slc22a26.
- L-Carnitine [cytoplasm] + 11.7709 prot_Q8VDE6 [cytoplasm] + O-Octadecanoyl-R-Carnitine [mitochondrion] -> L-Carnitine [mitochondrion] + O-Octadecanoyl-R-Carnitine [cytoplasm]. Octadecanoyl-l-carnitine:carnitine antiport (Cytosol to mitochondira) (reversible), encoded by Slc22a26.
- L-Carnitine [mitochondrion] + 1.24268 prot_Q8BWE8 [cytoplasm] + O-Octadecanoyl-R-Carnitine [cytoplasm] -> L-Carnitine [cytoplasm] + O-Octadecanoyl-R-Carnitine [mitochondrion]. Octadecanoyl-l-carnitine:carnitine antiport (Cytosol to mitochondira), encoded by Slc22a28.
- L-Carnitine [cytoplasm] + 1.24268 prot_Q8BWE8 [cytoplasm] + O-Octadecanoyl-R-Carnitine [mitochondrion] -> L-Carnitine [mitochondrion] + O-Octadecanoyl-R-Carnitine [cytoplasm]. Octadecanoyl-l-carnitine:carnitine antiport (Cytosol to mitochondira) (reversible), encoded by Slc22a28.
- L-Carnitine [mitochondrion] + 3.41735 prot_Q76M72 [cytoplasm] + O-Octadecanoyl-R-Carnitine [cytoplasm] -> L-Carnitine [cytoplasm] + O-Octadecanoyl-R-Carnitine [mitochondrion]. Octadecanoyl-l-carnitine:carnitine antiport (Cytosol to mitochondira), encoded by Slc22a27.
- L-Carnitine [cytoplasm] + 3.41735 prot_Q76M72 [cytoplasm] + O-Octadecanoyl-R-Carnitine [mitochondrion] -> L-Carnitine [mitochondrion] + O-Octadecanoyl-R-Carnitine [cytoplasm]. Octadecanoyl-l-carnitine:carnitine antiport (Cytosol to mitochondira) (reversible), encoded by Slc22a27.
- L-Carnitine [mitochondrion] + 1.49338 prot_A0JNU1 [cytoplasm] + O-Octadecanoyl-R-Carnitine [cytoplasm] -> L-Carnitine [cytoplasm] + O-Octadecanoyl-R-Carnitine [mitochondrion]. Octadecanoyl-l-carnitine:carnitine antiport (Cytosol to mitochondira), encoded by Slc22a29.
- L-Carnitine [cytoplasm] + 1.49338 prot_A0JNU1 [cytoplasm] + O-Octadecanoyl-R-Carnitine [mitochondrion] -> L-Carnitine [mitochondrion] + O-Octadecanoyl-R-Carnitine [cytoplasm]. Octadecanoyl-l-carnitine:carnitine antiport (Cytosol to mitochondira) (reversible), encoded by Slc22a29.
- L-Carnitine [mitochondrion] + 17.7162 prot_A0A3B2WB35 [cytoplasm] + O-Octadecanoyl-R-Carnitine [cytoplasm] -> L-Carnitine [cytoplasm] + O-Octadecanoyl-R-Carnitine [mitochondrion]. Octadecanoyl-l-carnitine:carnitine antiport (Cytosol to mitochondira), encoded by Slc22a1.
- L-Carnitine [cytoplasm] + 17.7162 prot_A0A3B2WB35 [cytoplasm] + O-Octadecanoyl-R-Carnitine [mitochondrion] -> L-Carnitine [mitochondrion] + O-Octadecanoyl-R-Carnitine [cytoplasm]. Octadecanoyl-l-carnitine:carnitine antiport (Cytosol to mitochondira) (reversible), encoded by Slc22a1.
- L-Carnitine [mitochondrion] + 4.63563 prot_Q7TPW6 [cytoplasm] + O-Octadecanoyl-R-Carnitine [cytoplasm] -> L-Carnitine [cytoplasm] + O-Octadecanoyl-R-Carnitine [mitochondrion]. Octadecanoyl-l-carnitine:carnitine antiport (Cytosol to mitochondira), encoded by Slc25a20.
- L-Carnitine [cytoplasm] + 4.63563 prot_Q7TPW6 [cytoplasm] + O-Octadecanoyl-R-Carnitine [mitochondrion] -> L-Carnitine [mitochondrion] + O-Octadecanoyl-R-Carnitine [cytoplasm]. Octadecanoyl-l-carnitine:carnitine antiport (Cytosol to mitochondira) (reversible), encoded by Slc25a20.
- L-Carnitine [mitochondrion] + 0.415778 prot_Q8BL03 [cytoplasm] + O-Octadecanoyl-R-Carnitine [cytoplasm] -> L-Carnitine [cytoplasm] + O-Octadecanoyl-R-Carnitine [mitochondrion]. Octadecanoyl-l-carnitine:carnitine antiport (Cytosol to mitochondira), encoded by Slc25a29.
- L-Carnitine [cytoplasm] + 0.415778 prot_Q8BL03 [cytoplasm] + O-Octadecanoyl-R-Carnitine [mitochondrion] -> L-Carnitine [mitochondrion] + O-Octadecanoyl-R-Carnitine [cytoplasm]. Octadecanoyl-l-carnitine:carnitine antiport (Cytosol to mitochondira) (reversible), encoded by Slc25a29.
- L-Carnitine [mitochondrion] + L-Oleoylcarnitine [cytoplasm] + 3.84515 prot_Q7TPW6 [cytoplasm] -> L-Carnitine [cytoplasm] + L-Oleoylcarnitine [mitochondrion]. (9Z)-octadecenoyl-l-carnitine:carnitine antiport (Cytosol to mitochondira), encoded by Slc25a20.
- L-Carnitine [cytoplasm] + L-Oleoylcarnitine [mitochondrion] + 3.84515 prot_Q7TPW6 [cytoplasm] -> L-Carnitine [mitochondrion] + L-Oleoylcarnitine [cytoplasm]. (9Z)-octadecenoyl-l-carnitine:carnitine antiport (Cytosol to mitochondira) (reversible), encoded by Slc25a20.
- L-Carnitine [mitochondrion] + Linoleyl Carnitine [cytoplasm] + 5.85695 prot_Q8VCA0 [cytoplasm] -> L-Carnitine [cytoplasm] + Linoleyl Carnitine [mitochondrion]. (9Z,12Z)-octadecadienoyl-l-carnitine:carnitine antiport (Cytosol to mitochondira), encoded by Slc22a19.
- L-Carnitine [cytoplasm] + Linoleyl Carnitine [mitochondrion] + 5.85695 prot_Q8VCA0 [cytoplasm] -> L-Carnitine [mitochondrion] + Linoleyl Carnitine [cytoplasm]. (9Z,12Z)-octadecadienoyl-l-carnitine:carnitine antiport (Cytosol to mitochondira) (reversible), encoded by Slc22a19.
- L-Carnitine [mitochondrion] + Linoleyl Carnitine [cytoplasm] + 3.68129 prot_Q9Z306 [cytoplasm] -> L-Carnitine [cytoplasm] + Linoleyl Carnitine [mitochondrion]. (9Z,12Z)-octadecadienoyl-l-carnitine:carnitine antiport (Cytosol to mitochondira), encoded by Slc22a4.
- L-Carnitine [cytoplasm] + Linoleyl Carnitine [mitochondrion] + 3.68129 prot_Q9Z306 [cytoplasm] -> L-Carnitine [mitochondrion] + Linoleyl Carnitine [cytoplasm]. (9Z,12Z)-octadecadienoyl-l-carnitine:carnitine antiport (Cytosol to mitochondira) (reversible), encoded by Slc22a4.
- L-Carnitine [mitochondrion] + Linoleyl Carnitine [cytoplasm] + 2.29832 prot_Q810T7 [cytoplasm] -> L-Carnitine [cytoplasm] + Linoleyl Carnitine [mitochondrion]. (9Z,12Z)-octadecadienoyl-l-carnitine:carnitine antiport (Cytosol to mitochondira), encoded by Slc22a30.
- L-Carnitine [cytoplasm] + Linoleyl Carnitine [mitochondrion] + 2.29832 prot_Q810T7 [cytoplasm] -> L-Carnitine [mitochondrion] + Linoleyl Carnitine [cytoplasm]. (9Z,12Z)-octadecadienoyl-l-carnitine:carnitine antiport (Cytosol to mitochondira) (reversible), encoded by Slc22a30.
- L-Carnitine [mitochondrion] + Linoleyl Carnitine [cytoplasm] + 7.2036 prot_Q8VDE6 [cytoplasm] -> L-Carnitine [cytoplasm] + Linoleyl Carnitine [mitochondrion]. (9Z,12Z)-octadecadienoyl-l-carnitine:carnitine antiport (Cytosol to mitochondira), encoded by Slc22a26.
- L-Carnitine [cytoplasm] + Linoleyl Carnitine [mitochondrion] + 7.2036 prot_Q8VDE6 [cytoplasm] -> L-Carnitine [mitochondrion] + Linoleyl Carnitine [cytoplasm]. (9Z,12Z)-octadecadienoyl-l-carnitine:carnitine antiport (Cytosol to mitochondira) (reversible), encoded by Slc22a26.
- L-Carnitine [mitochondrion] + Linoleyl Carnitine [cytoplasm] + 1.08495 prot_Q8BWE8 [cytoplasm] -> L-Carnitine [cytoplasm] + Linoleyl Carnitine [mitochondrion]. (9Z,12Z)-octadecadienoyl-l-carnitine:carnitine antiport (Cytosol to mitochondira), encoded by Slc22a28.
- L-Carnitine [cytoplasm] + Linoleyl Carnitine [mitochondrion] + 1.08495 prot_Q8BWE8 [cytoplasm] -> L-Carnitine [mitochondrion] + Linoleyl Carnitine [cytoplasm]. (9Z,12Z)-octadecadienoyl-l-carnitine:carnitine antiport (Cytosol to mitochondira) (reversible), encoded by Slc22a28.
- L-Carnitine [mitochondrion] + Linoleyl Carnitine [cytoplasm] + 2.93122 prot_Q76M72 [cytoplasm] -> L-Carnitine [cytoplasm] + Linoleyl Carnitine [mitochondrion]. (9Z,12Z)-octadecadienoyl-l-carnitine:carnitine antiport (Cytosol to mitochondira), encoded by Slc22a27.
- L-Carnitine [cytoplasm] + Linoleyl Carnitine [mitochondrion] + 2.93122 prot_Q76M72 [cytoplasm] -> L-Carnitine [mitochondrion] + Linoleyl Carnitine [cytoplasm]. (9Z,12Z)-octadecadienoyl-l-carnitine:carnitine antiport (Cytosol to mitochondira) (reversible), encoded by Slc22a27.
- L-Carnitine [mitochondrion] + Linoleyl Carnitine [cytoplasm] + 1.29802 prot_A0JNU1 [cytoplasm] -> L-Carnitine [cytoplasm] + Linoleyl Carnitine [mitochondrion]. (9Z,12Z)-octadecadienoyl-l-carnitine:carnitine antiport (Cytosol to mitochondira), encoded by Slc22a29.
- L-Carnitine [cytoplasm] + Linoleyl Carnitine [mitochondrion] + 1.29802 prot_A0JNU1 [cytoplasm] -> L-Carnitine [mitochondrion] + Linoleyl Carnitine [cytoplasm]. (9Z,12Z)-octadecadienoyl-l-carnitine:carnitine antiport (Cytosol to mitochondira) (reversible), encoded by Slc22a29.
- L-Carnitine [mitochondrion] + Linoleyl Carnitine [cytoplasm] + 10.8715 prot_A0A3B2WB35 [cytoplasm] -> L-Carnitine [cytoplasm] + Linoleyl Carnitine [mitochondrion]. (9Z,12Z)-octadecadienoyl-l-carnitine:carnitine antiport (Cytosol to mitochondira), encoded by Slc22a1.
- L-Carnitine [cytoplasm] + Linoleyl Carnitine [mitochondrion] + 10.8715 prot_A0A3B2WB35 [cytoplasm] -> L-Carnitine [mitochondrion] + Linoleyl Carnitine [cytoplasm]. (9Z,12Z)-octadecadienoyl-l-carnitine:carnitine antiport (Cytosol to mitochondira) (reversible), encoded by Slc22a1.
- L-Carnitine [mitochondrion] + Linoleyl Carnitine [cytoplasm] + 3.13485 prot_Q7TPW6 [cytoplasm] -> L-Carnitine [cytoplasm] + Linoleyl Carnitine [mitochondrion]. (9Z,12Z)-octadecadienoyl-l-carnitine:carnitine antiport (Cytosol to mitochondira), encoded by Slc25a20.
- L-Carnitine [cytoplasm] + Linoleyl Carnitine [mitochondrion] + 3.13485 prot_Q7TPW6 [cytoplasm] -> L-Carnitine [mitochondrion] + Linoleyl Carnitine [cytoplasm]. (9Z,12Z)-octadecadienoyl-l-carnitine:carnitine antiport (Cytosol to mitochondira) (reversible), encoded by Slc25a20.
- L-Carnitine [mitochondrion] + Linoleyl Carnitine [cytoplasm] + 0.29562 prot_Q8BL03 [cytoplasm] -> L-Carnitine [cytoplasm] + Linoleyl Carnitine [mitochondrion]. (9Z,12Z)-octadecadienoyl-l-carnitine:carnitine antiport (Cytosol to mitochondira), encoded by Slc25a29.
- L-Carnitine [cytoplasm] + Linoleyl Carnitine [mitochondrion] + 0.29562 prot_Q8BL03 [cytoplasm] -> L-Carnitine [mitochondrion] + Linoleyl Carnitine [cytoplasm]. (9Z,12Z)-octadecadienoyl-l-carnitine:carnitine antiport (Cytosol to mitochondira) (reversible), encoded by Slc25a29.
- L-Carnitine [mitochondrion] + Gamma-Linolenoylcarnitine [cytoplasm] + 7.81775 prot_Q8VCA0 [cytoplasm] -> L-Carnitine [cytoplasm] + Gamma-Linolenoylcarnitine [mitochondrion]. (6Z,9Z,12Z)-octadecatrienoyl-l-carnitine:carnitine antiport (Cytosol to mitochondira), encoded by Slc22a19.
- L-Carnitine [cytoplasm] + Gamma-Linolenoylcarnitine [mitochondrion] + 7.81775 prot_Q8VCA0 [cytoplasm] -> L-Carnitine [mitochondrion] + Gamma-Linolenoylcarnitine [cytoplasm]. (6Z,9Z,12Z)-octadecatrienoyl-l-carnitine:carnitine antiport (Cytosol to mitochondira) (reversible), encoded by Slc22a19.
- L-Carnitine [mitochondrion] + Gamma-Linolenoylcarnitine [cytoplasm] + 4.52644 prot_Q9Z306 [cytoplasm] -> L-Carnitine [cytoplasm] + Gamma-Linolenoylcarnitine [mitochondrion]. (6Z,9Z,12Z)-octadecatrienoyl-l-carnitine:carnitine antiport (Cytosol to mitochondira), encoded by Slc22a4.
- L-Carnitine [cytoplasm] + Gamma-Linolenoylcarnitine [mitochondrion] + 4.52644 prot_Q9Z306 [cytoplasm] -> L-Carnitine [mitochondrion] + Gamma-Linolenoylcarnitine [cytoplasm]. (6Z,9Z,12Z)-octadecatrienoyl-l-carnitine:carnitine antiport (Cytosol to mitochondira) (reversible), encoded by Slc22a4.
- L-Carnitine [mitochondrion] + Gamma-Linolenoylcarnitine [cytoplasm] + 3.09369 prot_Q810T7 [cytoplasm] -> L-Carnitine [cytoplasm] + Gamma-Linolenoylcarnitine [mitochondrion]. (6Z,9Z,12Z)-octadecatrienoyl-l-carnitine:carnitine antiport (Cytosol to mitochondira), encoded by Slc22a30.
- L-Carnitine [cytoplasm] + Gamma-Linolenoylcarnitine [mitochondrion] + 3.09369 prot_Q810T7 [cytoplasm] -> L-Carnitine [mitochondrion] + Gamma-Linolenoylcarnitine [cytoplasm]. (6Z,9Z,12Z)-octadecatrienoyl-l-carnitine:carnitine antiport (Cytosol to mitochondira) (reversible), encoded by Slc22a30.
- L-Carnitine [mitochondrion] + Gamma-Linolenoylcarnitine [cytoplasm] + 13.5719 prot_Q8VDE6 [cytoplasm] -> L-Carnitine [cytoplasm] + Gamma-Linolenoylcarnitine [mitochondrion]. (6Z,9Z,12Z)-octadecatrienoyl-l-carnitine:carnitine antiport (Cytosol to mitochondira), encoded by Slc22a26.
- L-Carnitine [cytoplasm] + Gamma-Linolenoylcarnitine [mitochondrion] + 13.5719 prot_Q8VDE6 [cytoplasm] -> L-Carnitine [mitochondrion] + Gamma-Linolenoylcarnitine [cytoplasm]. (6Z,9Z,12Z)-octadecatrienoyl-l-carnitine:carnitine antiport (Cytosol to mitochondira) (reversible), encoded by Slc22a26.
- L-Carnitine [mitochondrion] + Gamma-Linolenoylcarnitine [cytoplasm] + 1.24268 prot_Q8BWE8 [cytoplasm] -> L-Carnitine [cytoplasm] + Gamma-Linolenoylcarnitine [mitochondrion]. (6Z,9Z,12Z)-octadecatrienoyl-l-carnitine:carnitine antiport (Cytosol to mitochondira), encoded by Slc22a28.
- L-Carnitine [cytoplasm] + Gamma-Linolenoylcarnitine [mitochondrion] + 1.24268 prot_Q8BWE8 [cytoplasm] -> L-Carnitine [mitochondrion] + Gamma-Linolenoylcarnitine [cytoplasm]. (6Z,9Z,12Z)-octadecatrienoyl-l-carnitine:carnitine antiport (Cytosol to mitochondira) (reversible), encoded by Slc22a28.
- L-Carnitine [mitochondrion] + Gamma-Linolenoylcarnitine [cytoplasm] + 3.94468 prot_Q76M72 [cytoplasm] -> L-Carnitine [cytoplasm] + Gamma-Linolenoylcarnitine [mitochondrion]. (6Z,9Z,12Z)-octadecatrienoyl-l-carnitine:carnitine antiport (Cytosol to mitochondira), encoded by Slc22a27.
- L-Carnitine [cytoplasm] + Gamma-Linolenoylcarnitine [mitochondrion] + 3.94468 prot_Q76M72 [cytoplasm] -> L-Carnitine [mitochondrion] + Gamma-Linolenoylcarnitine [cytoplasm]. (6Z,9Z,12Z)-octadecatrienoyl-l-carnitine:carnitine antiport (Cytosol to mitochondira) (reversible), encoded by Slc22a27.
- L-Carnitine [mitochondrion] + Gamma-Linolenoylcarnitine [cytoplasm] + 1.49338 prot_A0JNU1 [cytoplasm] -> L-Carnitine [cytoplasm] + Gamma-Linolenoylcarnitine [mitochondrion]. (6Z,9Z,12Z)-octadecatrienoyl-l-carnitine:carnitine antiport (Cytosol to mitochondira), encoded by Slc22a29.
- L-Carnitine [cytoplasm] + Gamma-Linolenoylcarnitine [mitochondrion] + 1.49338 prot_A0JNU1 [cytoplasm] -> L-Carnitine [mitochondrion] + Gamma-Linolenoylcarnitine [cytoplasm]. (6Z,9Z,12Z)-octadecatrienoyl-l-carnitine:carnitine antiport (Cytosol to mitochondira) (reversible), encoded by Slc22a29.
- L-Carnitine [mitochondrion] + Gamma-Linolenoylcarnitine [cytoplasm] + 25.5549 prot_A0A3B2WB35 [cytoplasm] -> L-Carnitine [cytoplasm] + Gamma-Linolenoylcarnitine [mitochondrion]. (6Z,9Z,12Z)-octadecatrienoyl-l-carnitine:carnitine antiport (Cytosol to mitochondira), encoded by Slc22a1.
- L-Carnitine [cytoplasm] + Gamma-Linolenoylcarnitine [mitochondrion] + 25.5549 prot_A0A3B2WB35 [cytoplasm] -> L-Carnitine [mitochondrion] + Gamma-Linolenoylcarnitine [cytoplasm]. (6Z,9Z,12Z)-octadecatrienoyl-l-carnitine:carnitine antiport (Cytosol to mitochondira) (reversible), encoded by Slc22a1.
- L-Carnitine [mitochondrion] + Gamma-Linolenoylcarnitine [cytoplasm] + 5.36892 prot_Q7TPW6 [cytoplasm] -> L-Carnitine [cytoplasm] + Gamma-Linolenoylcarnitine [mitochondrion]. (6Z,9Z,12Z)-octadecatrienoyl-l-carnitine:carnitine antiport (Cytosol to mitochondira), encoded by Slc25a20.
- L-Carnitine [cytoplasm] + Gamma-Linolenoylcarnitine [mitochondrion] + 5.36892 prot_Q7TPW6 [cytoplasm] -> L-Carnitine [mitochondrion] + Gamma-Linolenoylcarnitine [cytoplasm]. (6Z,9Z,12Z)-octadecatrienoyl-l-carnitine:carnitine antiport (Cytosol to mitochondira) (reversible), encoded by Slc25a20.
- L-Carnitine [mitochondrion] + Gamma-Linolenoylcarnitine [cytoplasm] + 0.415778 prot_Q8BL03 [cytoplasm] -> L-Carnitine [cytoplasm] + Gamma-Linolenoylcarnitine [mitochondrion]. (6Z,9Z,12Z)-octadecatrienoyl-l-carnitine:carnitine antiport (Cytosol to mitochondira), encoded by Slc25a29.
- L-Carnitine [cytoplasm] + Gamma-Linolenoylcarnitine [mitochondrion] + 0.415778 prot_Q8BL03 [cytoplasm] -> L-Carnitine [mitochondrion] + Gamma-Linolenoylcarnitine [cytoplasm]. (6Z,9Z,12Z)-octadecatrienoyl-l-carnitine:carnitine antiport (Cytosol to mitochondira) (reversible), encoded by Slc25a29.
- L-Carnitine [mitochondrion] + 5.36892 prot_Q7TPW6 [cytoplasm] -> L-Carnitine [cytoplasm]. L carnitine transport out of mitochondria via diffusion, encoded by Slc25a20.
- L-Carnitine [cytoplasm] + 5.36892 prot_Q7TPW6 [cytoplasm] -> L-Carnitine [mitochondrion]. L carnitine transport out of mitochondria via diffusion (reversible), encoded by Slc25a20.
- Dodecanoylcarnitine [cytoplasm] + L-Carnitine [mitochondrion] + 7.64074 prot_Q8VCA0 [cytoplasm] -> Dodecanoylcarnitine [mitochondrion] + L-Carnitine [cytoplasm]. HMR 2603 (reversible), encoded by Slc22a19.
- Dodecanoylcarnitine [mitochondrion] + L-Carnitine [cytoplasm] + 7.64074 prot_Q8VCA0 [cytoplasm] -> Dodecanoylcarnitine [cytoplasm] + L-Carnitine [mitochondrion]. HMR 2603, encoded by Slc22a19.
- Dodecanoylcarnitine [cytoplasm] + L-Carnitine [mitochondrion] + 4.52644 prot_Q9Z306 [cytoplasm] -> Dodecanoylcarnitine [mitochondrion] + L-Carnitine [cytoplasm]. HMR 2603 (reversible), encoded by Slc22a4.
- Dodecanoylcarnitine [mitochondrion] + L-Carnitine [cytoplasm] + 4.52644 prot_Q9Z306 [cytoplasm] -> Dodecanoylcarnitine [cytoplasm] + L-Carnitine [mitochondrion]. HMR 2603, encoded by Slc22a4.
- Dodecanoylcarnitine [cytoplasm] + L-Carnitine [mitochondrion] + 2.77544 prot_Q810T7 [cytoplasm] -> Dodecanoylcarnitine [mitochondrion] + L-Carnitine [cytoplasm]. HMR 2603 (reversible), encoded by Slc22a30.
- Dodecanoylcarnitine [mitochondrion] + L-Carnitine [cytoplasm] + 2.77544 prot_Q810T7 [cytoplasm] -> Dodecanoylcarnitine [cytoplasm] + L-Carnitine [mitochondrion]. HMR 2603, encoded by Slc22a30.
- Dodecanoylcarnitine [cytoplasm] + L-Carnitine [mitochondrion] + 10.4449 prot_Q8VDE6 [cytoplasm] -> Dodecanoylcarnitine [mitochondrion] + L-Carnitine [cytoplasm]. HMR 2603 (reversible), encoded by Slc22a26.
- Dodecanoylcarnitine [mitochondrion] + L-Carnitine [cytoplasm] + 10.4449 prot_Q8VDE6 [cytoplasm] -> Dodecanoylcarnitine [cytoplasm] + L-Carnitine [mitochondrion]. HMR 2603, encoded by Slc22a26.
- Dodecanoylcarnitine [cytoplasm] + L-Carnitine [mitochondrion] + 1.24268 prot_Q8BWE8 [cytoplasm] -> Dodecanoylcarnitine [mitochondrion] + L-Carnitine [cytoplasm]. HMR 2603 (reversible), encoded by Slc22a28.
- Dodecanoylcarnitine [mitochondrion] + L-Carnitine [cytoplasm] + 1.24268 prot_Q8BWE8 [cytoplasm] -> Dodecanoylcarnitine [cytoplasm] + L-Carnitine [mitochondrion]. HMR 2603, encoded by Slc22a28.
- Dodecanoylcarnitine [cytoplasm] + L-Carnitine [mitochondrion] + 3.52657 prot_Q76M72 [cytoplasm] -> Dodecanoylcarnitine [mitochondrion] + L-Carnitine [cytoplasm]. HMR 2603 (reversible), encoded by Slc22a27.
- Dodecanoylcarnitine [mitochondrion] + L-Carnitine [cytoplasm] + 3.52657 prot_Q76M72 [cytoplasm] -> Dodecanoylcarnitine [cytoplasm] + L-Carnitine [mitochondrion]. HMR 2603, encoded by Slc22a27.
- Dodecanoylcarnitine [cytoplasm] + L-Carnitine [mitochondrion] + 1.49338 prot_A0JNU1 [cytoplasm] -> Dodecanoylcarnitine [mitochondrion] + L-Carnitine [cytoplasm]. HMR 2603 (reversible), encoded by Slc22a29.
- Dodecanoylcarnitine [mitochondrion] + L-Carnitine [cytoplasm] + 1.49338 prot_A0JNU1 [cytoplasm] -> Dodecanoylcarnitine [cytoplasm] + L-Carnitine [mitochondrion]. HMR 2603, encoded by Slc22a29.
- Dodecanoylcarnitine [cytoplasm] + L-Carnitine [mitochondrion] + 16.2393 prot_A0A3B2WB35 [cytoplasm] -> Dodecanoylcarnitine [mitochondrion] + L-Carnitine [cytoplasm]. HMR 2603 (reversible), encoded by Slc22a1.
- Dodecanoylcarnitine [mitochondrion] + L-Carnitine [cytoplasm] + 16.2393 prot_A0A3B2WB35 [cytoplasm] -> Dodecanoylcarnitine [cytoplasm] + L-Carnitine [mitochondrion]. HMR 2603, encoded by Slc22a1.
- Dodecanoylcarnitine [cytoplasm] + L-Carnitine [mitochondrion] + 4.32434 prot_Q7TPW6 [cytoplasm] -> Dodecanoylcarnitine [mitochondrion] + L-Carnitine [cytoplasm]. HMR 2603 (reversible), encoded by Slc25a20.
- Dodecanoylcarnitine [mitochondrion] + L-Carnitine [cytoplasm] + 4.32434 prot_Q7TPW6 [cytoplasm] -> Dodecanoylcarnitine [cytoplasm] + L-Carnitine [mitochondrion]. HMR 2603, encoded by Slc25a20.
- Dodecanoylcarnitine [cytoplasm] + L-Carnitine [mitochondrion] + 0.415778 prot_Q8BL03 [cytoplasm] -> Dodecanoylcarnitine [mitochondrion] + L-Carnitine [cytoplasm]. HMR 2603 (reversible), encoded by Slc25a29.
- Dodecanoylcarnitine [mitochondrion] + L-Carnitine [cytoplasm] + 0.415778 prot_Q8BL03 [cytoplasm] -> Dodecanoylcarnitine [cytoplasm] + L-Carnitine [mitochondrion]. HMR 2603, encoded by Slc25a29.
- L-Carnitine [mitochondrion] + Lauroyl Coenzyme A [mitochondrion] + 0.195369 prot_H7BX88 [cytoplasm] -> Dodecanoylcarnitine [mitochondrion] + CoA [mitochondrion]. Carnitine O-Acetyltransferase (reversible), encoded by Crat.
- Dodecanoylcarnitine [mitochondrion] + CoA [mitochondrion] + 0.195369 prot_H7BX88 [cytoplasm] -> L-Carnitine [mitochondrion] + Lauroyl Coenzyme A [mitochondrion]. Carnitine O-Acetyltransferase, encoded by Crat.
- L-Carnitine [mitochondrion] + Lauroyl Coenzyme A [mitochondrion] + 0.0132414 prot_A2A8E7 [cytoplasm] -> Dodecanoylcarnitine [mitochondrion] + CoA [mitochondrion]. Carnitine O-Acetyltransferase (reversible), encoded by Cpt2.
- Dodecanoylcarnitine [mitochondrion] + CoA [mitochondrion] + 0.0132414 prot_A2A8E7 [cytoplasm] -> L-Carnitine [mitochondrion] + Lauroyl Coenzyme A [mitochondrion]. Carnitine O-Acetyltransferase, encoded by Cpt2.
- Tetradecanoylcarnitine [cytoplasm] + L-Carnitine [mitochondrion] + 7.71606 prot_Q8VCA0 [cytoplasm] -> Tetradecanoylcarnitine [mitochondrion] + L-Carnitine [cytoplasm]. HMR 2609 (reversible), encoded by Slc22a19.
- Tetradecanoylcarnitine [mitochondrion] + L-Carnitine [cytoplasm] + 7.71606 prot_Q8VCA0 [cytoplasm] -> Tetradecanoylcarnitine [cytoplasm] + L-Carnitine [mitochondrion]. HMR 2609, encoded by Slc22a19.
- Tetradecanoylcarnitine [cytoplasm] + L-Carnitine [mitochondrion] + 4.52644 prot_Q9Z306 [cytoplasm] -> Tetradecanoylcarnitine [mitochondrion] + L-Carnitine [cytoplasm]. HMR 2609 (reversible), encoded by Slc22a4.
- Tetradecanoylcarnitine [mitochondrion] + L-Carnitine [cytoplasm] + 4.52644 prot_Q9Z306 [cytoplasm] -> Tetradecanoylcarnitine [cytoplasm] + L-Carnitine [mitochondrion]. HMR 2609, encoded by Slc22a4.
- Tetradecanoylcarnitine [cytoplasm] + L-Carnitine [mitochondrion] + 2.74567 prot_Q810T7 [cytoplasm] -> Tetradecanoylcarnitine [mitochondrion] + L-Carnitine [cytoplasm]. HMR 2609 (reversible), encoded by Slc22a30.
- Tetradecanoylcarnitine [mitochondrion] + L-Carnitine [cytoplasm] + 2.74567 prot_Q810T7 [cytoplasm] -> Tetradecanoylcarnitine [cytoplasm] + L-Carnitine [mitochondrion]. HMR 2609, encoded by Slc22a30.
- Tetradecanoylcarnitine [cytoplasm] + L-Carnitine [mitochondrion] + 10.9472 prot_Q8VDE6 [cytoplasm] -> Tetradecanoylcarnitine [mitochondrion] + L-Carnitine [cytoplasm]. HMR 2609 (reversible), encoded by Slc22a26.
- Tetradecanoylcarnitine [mitochondrion] + L-Carnitine [cytoplasm] + 10.9472 prot_Q8VDE6 [cytoplasm] -> Tetradecanoylcarnitine [cytoplasm] + L-Carnitine [mitochondrion]. HMR 2609, encoded by Slc22a26.
- Tetradecanoylcarnitine [cytoplasm] + L-Carnitine [mitochondrion] + 1.24268 prot_Q8BWE8 [cytoplasm] -> Tetradecanoylcarnitine [mitochondrion] + L-Carnitine [cytoplasm]. HMR 2609 (reversible), encoded by Slc22a28.
- Tetradecanoylcarnitine [mitochondrion] + L-Carnitine [cytoplasm] + 1.24268 prot_Q8BWE8 [cytoplasm] -> Tetradecanoylcarnitine [cytoplasm] + L-Carnitine [mitochondrion]. HMR 2609, encoded by Slc22a28.
- Tetradecanoylcarnitine [cytoplasm] + L-Carnitine [mitochondrion] + 3.49058 prot_Q76M72 [cytoplasm] -> Tetradecanoylcarnitine [mitochondrion] + L-Carnitine [cytoplasm]. HMR 2609 (reversible), encoded by Slc22a27.
- Tetradecanoylcarnitine [mitochondrion] + L-Carnitine [cytoplasm] + 3.49058 prot_Q76M72 [cytoplasm] -> Tetradecanoylcarnitine [cytoplasm] + L-Carnitine [mitochondrion]. HMR 2609, encoded by Slc22a27.
- Tetradecanoylcarnitine [cytoplasm] + L-Carnitine [mitochondrion] + 1.49338 prot_A0JNU1 [cytoplasm] -> Tetradecanoylcarnitine [mitochondrion] + L-Carnitine [cytoplasm]. HMR 2609 (reversible), encoded by Slc22a29.
- Tetradecanoylcarnitine [mitochondrion] + L-Carnitine [cytoplasm] + 1.49338 prot_A0JNU1 [cytoplasm] -> Tetradecanoylcarnitine [cytoplasm] + L-Carnitine [mitochondrion]. HMR 2609, encoded by Slc22a29.
- Tetradecanoylcarnitine [cytoplasm] + L-Carnitine [mitochondrion] + 16.8061 prot_A0A3B2WB35 [cytoplasm] -> Tetradecanoylcarnitine [mitochondrion] + L-Carnitine [cytoplasm]. HMR 2609 (reversible), encoded by Slc22a1.
- Tetradecanoylcarnitine [mitochondrion] + L-Carnitine [cytoplasm] + 16.8061 prot_A0A3B2WB35 [cytoplasm] -> Tetradecanoylcarnitine [cytoplasm] + L-Carnitine [mitochondrion]. HMR 2609, encoded by Slc22a1.
- Tetradecanoylcarnitine [cytoplasm] + L-Carnitine [mitochondrion] + 4.43685 prot_Q7TPW6 [cytoplasm] -> Tetradecanoylcarnitine [mitochondrion] + L-Carnitine [cytoplasm]. HMR 2609 (reversible), encoded by Slc25a20.
- Tetradecanoylcarnitine [mitochondrion] + L-Carnitine [cytoplasm] + 4.43685 prot_Q7TPW6 [cytoplasm] -> Tetradecanoylcarnitine [cytoplasm] + L-Carnitine [mitochondrion]. HMR 2609, encoded by Slc25a20.
- Tetradecanoylcarnitine [cytoplasm] + L-Carnitine [mitochondrion] + 0.415778 prot_Q8BL03 [cytoplasm] -> Tetradecanoylcarnitine [mitochondrion] + L-Carnitine [cytoplasm]. HMR 2609 (reversible), encoded by Slc25a29.
- Tetradecanoylcarnitine [mitochondrion] + L-Carnitine [cytoplasm] + 0.415778 prot_Q8BL03 [cytoplasm] -> Tetradecanoylcarnitine [cytoplasm] + L-Carnitine [mitochondrion]. HMR 2609, encoded by Slc25a29.
- L-Carnitine [mitochondrion] + 0.195369 prot_H7BX88 [cytoplasm] + Myristoyl Coenzyme A [mitochondrion] -> Tetradecanoylcarnitine [mitochondrion] + CoA [mitochondrion]. Carnitine O-Acetyltransferase (reversible), encoded by Crat.
- Tetradecanoylcarnitine [mitochondrion] + CoA [mitochondrion] + 0.195369 prot_H7BX88 [cytoplasm] -> L-Carnitine [mitochondrion] + Myristoyl Coenzyme A [mitochondrion]. Carnitine O-Acetyltransferase, encoded by Crat.
- L-Carnitine [mitochondrion] + 0.0132414 prot_A2A8E7 [cytoplasm] + Myristoyl Coenzyme A [mitochondrion] -> Tetradecanoylcarnitine [mitochondrion] + CoA [mitochondrion]. Carnitine O-Acetyltransferase (reversible), encoded by Cpt2.
- Tetradecanoylcarnitine [mitochondrion] + CoA [mitochondrion] + 0.0132414 prot_A2A8E7 [cytoplasm] -> L-Carnitine [mitochondrion] + Myristoyl Coenzyme A [mitochondrion]. Carnitine O-Acetyltransferase, encoded by Cpt2.
- 9E-Tetradecenoyl Coenzyme A [mitochondrion] + L-Carnitine [mitochondrion] + H+ [mitochondrion] + NADH [cytoplasm] + 0.195369 prot_H7BX88 [cytoplasm] -> CoA [mitochondrion] + NAD+ [cytoplasm] + Tetradecenoylcarnitine(5) [mitochondrion]. Carnitine O-Acetyltransferase, encoded by Crat.
- CoA [mitochondrion] + NAD+ [cytoplasm] + 0.195369 prot_H7BX88 [cytoplasm] + Tetradecenoylcarnitine(5) [mitochondrion] -> 9E-Tetradecenoyl Coenzyme A [mitochondrion] + L-Carnitine [mitochondrion] + H+ [mitochondrion] + NADH [cytoplasm]. Carnitine O-Acetyltransferase (reversible), encoded by Crat.
- 9E-Tetradecenoyl Coenzyme A [mitochondrion] + L-Carnitine [mitochondrion] + H+ [mitochondrion] + NADH [cytoplasm] + 0.0132414 prot_A2A8E7 [cytoplasm] -> CoA [mitochondrion] + NAD+ [cytoplasm] + Tetradecenoylcarnitine(5) [mitochondrion]. Carnitine O-Acetyltransferase, encoded by Cpt2.
- CoA [mitochondrion] + NAD+ [cytoplasm] + 0.0132414 prot_A2A8E7 [cytoplasm] + Tetradecenoylcarnitine(5) [mitochondrion] -> 9E-Tetradecenoyl Coenzyme A [mitochondrion] + L-Carnitine [mitochondrion] + H+ [mitochondrion] + NADH [cytoplasm]. Carnitine O-Acetyltransferase (reversible), encoded by Cpt2.
- Tetradecenoylcarnitine(9) [cytoplasm] + L-Carnitine [mitochondrion] + 7.81775 prot_Q8VCA0 [cytoplasm] -> Tetradecenoylcarnitine(9) [mitochondrion] + L-Carnitine [cytoplasm]. HMR 2621 (reversible), encoded by Slc22a19.
- Tetradecenoylcarnitine(9) [mitochondrion] + L-Carnitine [cytoplasm] + 7.81775 prot_Q8VCA0 [cytoplasm] -> Tetradecenoylcarnitine(9) [cytoplasm] + L-Carnitine [mitochondrion]. HMR 2621, encoded by Slc22a19.
- Tetradecenoylcarnitine(9) [cytoplasm] + L-Carnitine [mitochondrion] + 4.52644 prot_Q9Z306 [cytoplasm] -> Tetradecenoylcarnitine(9) [mitochondrion] + L-Carnitine [cytoplasm]. HMR 2621 (reversible), encoded by Slc22a4.
- Tetradecenoylcarnitine(9) [mitochondrion] + L-Carnitine [cytoplasm] + 4.52644 prot_Q9Z306 [cytoplasm] -> Tetradecenoylcarnitine(9) [cytoplasm] + L-Carnitine [mitochondrion]. HMR 2621, encoded by Slc22a4.
- Tetradecenoylcarnitine(9) [cytoplasm] + L-Carnitine [mitochondrion] + 3.09369 prot_Q810T7 [cytoplasm] -> Tetradecenoylcarnitine(9) [mitochondrion] + L-Carnitine [cytoplasm]. HMR 2621 (reversible), encoded by Slc22a30.
- Tetradecenoylcarnitine(9) [mitochondrion] + L-Carnitine [cytoplasm] + 3.09369 prot_Q810T7 [cytoplasm] -> Tetradecenoylcarnitine(9) [cytoplasm] + L-Carnitine [mitochondrion]. HMR 2621, encoded by Slc22a30.
- Tetradecenoylcarnitine(9) [cytoplasm] + L-Carnitine [mitochondrion] + 13.5719 prot_Q8VDE6 [cytoplasm] -> Tetradecenoylcarnitine(9) [mitochondrion] + L-Carnitine [cytoplasm]. HMR 2621 (reversible), encoded by Slc22a26.
- Tetradecenoylcarnitine(9) [mitochondrion] + L-Carnitine [cytoplasm] + 13.5719 prot_Q8VDE6 [cytoplasm] -> Tetradecenoylcarnitine(9) [cytoplasm] + L-Carnitine [mitochondrion]. HMR 2621, encoded by Slc22a26.
- Tetradecenoylcarnitine(9) [cytoplasm] + L-Carnitine [mitochondrion] + 1.24268 prot_Q8BWE8 [cytoplasm] -> Tetradecenoylcarnitine(9) [mitochondrion] + L-Carnitine [cytoplasm]. HMR 2621 (reversible), encoded by Slc22a28.
- Tetradecenoylcarnitine(9) [mitochondrion] + L-Carnitine [cytoplasm] + 1.24268 prot_Q8BWE8 [cytoplasm] -> Tetradecenoylcarnitine(9) [cytoplasm] + L-Carnitine [mitochondrion]. HMR 2621, encoded by Slc22a28.
- Tetradecenoylcarnitine(9) [cytoplasm] + L-Carnitine [mitochondrion] + 3.94468 prot_Q76M72 [cytoplasm] -> Tetradecenoylcarnitine(9) [mitochondrion] + L-Carnitine [cytoplasm]. HMR 2621 (reversible), encoded by Slc22a27.
- Tetradecenoylcarnitine(9) [mitochondrion] + L-Carnitine [cytoplasm] + 3.94468 prot_Q76M72 [cytoplasm] -> Tetradecenoylcarnitine(9) [cytoplasm] + L-Carnitine [mitochondrion]. HMR 2621, encoded by Slc22a27.
- Tetradecenoylcarnitine(9) [cytoplasm] + L-Carnitine [mitochondrion] + 1.49338 prot_A0JNU1 [cytoplasm] -> Tetradecenoylcarnitine(9) [mitochondrion] + L-Carnitine [cytoplasm]. HMR 2621 (reversible), encoded by Slc22a29.
- Tetradecenoylcarnitine(9) [mitochondrion] + L-Carnitine [cytoplasm] + 1.49338 prot_A0JNU1 [cytoplasm] -> Tetradecenoylcarnitine(9) [cytoplasm] + L-Carnitine [mitochondrion]. HMR 2621, encoded by Slc22a29.
- Tetradecenoylcarnitine(9) [cytoplasm] + L-Carnitine [mitochondrion] + 25.5549 prot_A0A3B2WB35 [cytoplasm] -> Tetradecenoylcarnitine(9) [mitochondrion] + L-Carnitine [cytoplasm]. HMR 2621 (reversible), encoded by Slc22a1.
- Tetradecenoylcarnitine(9) [mitochondrion] + L-Carnitine [cytoplasm] + 25.5549 prot_A0A3B2WB35 [cytoplasm] -> Tetradecenoylcarnitine(9) [cytoplasm] + L-Carnitine [mitochondrion]. HMR 2621, encoded by Slc22a1.
- Tetradecenoylcarnitine(9) [cytoplasm] + L-Carnitine [mitochondrion] + 5.36892 prot_Q7TPW6 [cytoplasm] -> Tetradecenoylcarnitine(9) [mitochondrion] + L-Carnitine [cytoplasm]. HMR 2621 (reversible), encoded by Slc25a20.
- Tetradecenoylcarnitine(9) [mitochondrion] + L-Carnitine [cytoplasm] + 5.36892 prot_Q7TPW6 [cytoplasm] -> Tetradecenoylcarnitine(9) [cytoplasm] + L-Carnitine [mitochondrion]. HMR 2621, encoded by Slc25a20.
- Tetradecenoylcarnitine(9) [cytoplasm] + L-Carnitine [mitochondrion] + 0.415778 prot_Q8BL03 [cytoplasm] -> Tetradecenoylcarnitine(9) [mitochondrion] + L-Carnitine [cytoplasm]. HMR 2621 (reversible), encoded by Slc25a29.
- Tetradecenoylcarnitine(9) [mitochondrion] + L-Carnitine [cytoplasm] + 0.415778 prot_Q8BL03 [cytoplasm] -> Tetradecenoylcarnitine(9) [cytoplasm] + L-Carnitine [mitochondrion]. HMR 2621, encoded by Slc25a29.
- 5Z-Tetradecenoyl Coenzyme A [mitochondrion] + L-Carnitine [mitochondrion] + 0.195369 prot_H7BX88 [cytoplasm] -> Tetradecenoylcarnitine(9) [mitochondrion] + CoA [mitochondrion]. Carnitine O-Acetyltransferase, encoded by Crat.
- Tetradecenoylcarnitine(9) [mitochondrion] + CoA [mitochondrion] + 0.195369 prot_H7BX88 [cytoplasm] -> 5Z-Tetradecenoyl Coenzyme A [mitochondrion] + L-Carnitine [mitochondrion]. Carnitine O-Acetyltransferase (reversible), encoded by Crat.
- 5Z-Tetradecenoyl Coenzyme A [mitochondrion] + L-Carnitine [mitochondrion] + 0.0132414 prot_A2A8E7 [cytoplasm] -> Tetradecenoylcarnitine(9) [mitochondrion] + CoA [mitochondrion]. Carnitine O-Acetyltransferase, encoded by Cpt2.
- Tetradecenoylcarnitine(9) [mitochondrion] + CoA [mitochondrion] + 0.0132414 prot_A2A8E7 [cytoplasm] -> 5Z-Tetradecenoyl Coenzyme A [mitochondrion] + L-Carnitine [mitochondrion]. Carnitine O-Acetyltransferase (reversible), encoded by Cpt2.
- L-Carnitine [mitochondrion] + 7.73088 prot_Q8VCA0 [cytoplasm] + Pentadecanoylcarnitine [cytoplasm] -> L-Carnitine [cytoplasm] + Pentadecanoylcarnitine [mitochondrion]. HMR 2624 (reversible), encoded by Slc22a19.
- L-Carnitine [cytoplasm] + 7.73088 prot_Q8VCA0 [cytoplasm] + Pentadecanoylcarnitine [mitochondrion] -> L-Carnitine [mitochondrion] + Pentadecanoylcarnitine [cytoplasm]. HMR 2624, encoded by Slc22a19.
- L-Carnitine [mitochondrion] + 4.52644 prot_Q9Z306 [cytoplasm] + Pentadecanoylcarnitine [cytoplasm] -> L-Carnitine [cytoplasm] + Pentadecanoylcarnitine [mitochondrion]. HMR 2624 (reversible), encoded by Slc22a4.
- L-Carnitine [cytoplasm] + 4.52644 prot_Q9Z306 [cytoplasm] + Pentadecanoylcarnitine [mitochondrion] -> L-Carnitine [mitochondrion] + Pentadecanoylcarnitine [cytoplasm]. HMR 2624, encoded by Slc22a4.
- L-Carnitine [mitochondrion] + 2.72926 prot_Q810T7 [cytoplasm] + Pentadecanoylcarnitine [cytoplasm] -> L-Carnitine [cytoplasm] + Pentadecanoylcarnitine [mitochondrion]. HMR 2624 (reversible), encoded by Slc22a30.
- L-Carnitine [cytoplasm] + 2.72926 prot_Q810T7 [cytoplasm] + Pentadecanoylcarnitine [mitochondrion] -> L-Carnitine [mitochondrion] + Pentadecanoylcarnitine [cytoplasm]. HMR 2624, encoded by Slc22a30.
- L-Carnitine [mitochondrion] + 11.1737 prot_Q8VDE6 [cytoplasm] + Pentadecanoylcarnitine [cytoplasm] -> L-Carnitine [cytoplasm] + Pentadecanoylcarnitine [mitochondrion]. HMR 2624 (reversible), encoded by Slc22a26.
- L-Carnitine [cytoplasm] + 11.1737 prot_Q8VDE6 [cytoplasm] + Pentadecanoylcarnitine [mitochondrion] -> L-Carnitine [mitochondrion] + Pentadecanoylcarnitine [cytoplasm]. HMR 2624, encoded by Slc22a26.
- L-Carnitine [mitochondrion] + 1.24268 prot_Q8BWE8 [cytoplasm] + Pentadecanoylcarnitine [cytoplasm] -> L-Carnitine [cytoplasm] + Pentadecanoylcarnitine [mitochondrion]. HMR 2624 (reversible), encoded by Slc22a28.
- L-Carnitine [cytoplasm] + 1.24268 prot_Q8BWE8 [cytoplasm] + Pentadecanoylcarnitine [mitochondrion] -> L-Carnitine [mitochondrion] + Pentadecanoylcarnitine [cytoplasm]. HMR 2624, encoded by Slc22a28.
- L-Carnitine [mitochondrion] + 3.46978 prot_Q76M72 [cytoplasm] + Pentadecanoylcarnitine [cytoplasm] -> L-Carnitine [cytoplasm] + Pentadecanoylcarnitine [mitochondrion]. HMR 2624 (reversible), encoded by Slc22a27.
- L-Carnitine [cytoplasm] + 3.46978 prot_Q76M72 [cytoplasm] + Pentadecanoylcarnitine [mitochondrion] -> L-Carnitine [mitochondrion] + Pentadecanoylcarnitine [cytoplasm]. HMR 2624, encoded by Slc22a27.
- L-Carnitine [mitochondrion] + 1.49338 prot_A0JNU1 [cytoplasm] + Pentadecanoylcarnitine [cytoplasm] -> L-Carnitine [cytoplasm] + Pentadecanoylcarnitine [mitochondrion]. HMR 2624 (reversible), encoded by Slc22a29.
- L-Carnitine [cytoplasm] + 1.49338 prot_A0JNU1 [cytoplasm] + Pentadecanoylcarnitine [mitochondrion] -> L-Carnitine [mitochondrion] + Pentadecanoylcarnitine [cytoplasm]. HMR 2624, encoded by Slc22a29.
- L-Carnitine [mitochondrion] + 17.0535 prot_A0A3B2WB35 [cytoplasm] + Pentadecanoylcarnitine [cytoplasm] -> L-Carnitine [cytoplasm] + Pentadecanoylcarnitine [mitochondrion]. HMR 2624 (reversible), encoded by Slc22a1.
- L-Carnitine [cytoplasm] + 17.0535 prot_A0A3B2WB35 [cytoplasm] + Pentadecanoylcarnitine [mitochondrion] -> L-Carnitine [mitochondrion] + Pentadecanoylcarnitine [cytoplasm]. HMR 2624, encoded by Slc22a1.
- L-Carnitine [mitochondrion] + 4.49214 prot_Q7TPW6 [cytoplasm] + Pentadecanoylcarnitine [cytoplasm] -> L-Carnitine [cytoplasm] + Pentadecanoylcarnitine [mitochondrion]. HMR 2624 (reversible), encoded by Slc25a20.
- L-Carnitine [cytoplasm] + 4.49214 prot_Q7TPW6 [cytoplasm] + Pentadecanoylcarnitine [mitochondrion] -> L-Carnitine [mitochondrion] + Pentadecanoylcarnitine [cytoplasm]. HMR 2624, encoded by Slc25a20.
- L-Carnitine [mitochondrion] + 0.415778 prot_Q8BL03 [cytoplasm] + Pentadecanoylcarnitine [cytoplasm] -> L-Carnitine [cytoplasm] + Pentadecanoylcarnitine [mitochondrion]. HMR 2624 (reversible), encoded by Slc25a29.